A KEGG organism pathway
Organism: Paenibacillus sp. FSL R7-0273 (Prokaryotes > Bacteria > Bacilli > Paenibacillus)
Projected from a reference pathway through KEGG orthologs, so not all of it need apply to this organism.

Reactions:
- Dolichyl phosphate D-mannose + [Protein]-L-serine <=> Dolichyl phosphate + G13027 (R07620, EC 2.4.1.109). Catalysed by dolichyl-phosphate-mannose-protein mannosyltransferase: R70723_02890.

Name of this pathway: Other types of O-glycan biosynthesis - Paenibacillus sp. FSL R7-0273
KEGG pathway paea00514
Class: Metabolism > Glycan biosynthesis and metabolism

O-linked glycosylation is the attachment of monosaccharides to the hydroxyl groups of amino acids, mostly serine and threonine, and is found in eukaryotes, archaea and bacteria. O-glycans exhibit diverse types of modifications where the innermost monosaccharide is N-acetylgalactosamine (map00512), mannose in mammals (map00515), and others (this map) including N-acetylglucosamine, fucose, glucose, galactose, mannose in yeast and arabinose in plants.
